Peptidoglycan biosynthesis in Lacticaseibacillus rhamnosus
Subsystem of Lactobacillus rhamnosus strain 24 (Tjmoutinho/Lactobacillus), a genome-scale metabolic model of Lacticaseibacillus rhamnosus. It holds 7 reactions and 5 genes.
The model file names no subsystems; reactions are grouped by the subsystem or pathway that their identifiers have in BiGG, VMH, KEGG or MetaCyc, so a group may be only a fragment of its pathway.

1. UDP-N-acetylmuramoyl-L-alanyl-D-glutamate:L-lysine gamma-ligase (ADP-forming), EC 6.3.2.7
   ATP + L-Lysine + UDP-N-acetylmuramoyl-L-alanyl-D-glutamate ⇌ ADP + Phosphate + H+ + UDP-N-acetylmuramoyl-L-alanyl-D-glutamyl-L-lysine  (cytosol)
   Genes: 47715__SBML_DOTCSBML_DOT__peg_._476

2. Undecaprenyl-diphosphate phosphohydrolase, EC 3.6.1.27
   H2O + Bactoprenyl diphosphate → Phosphate + 2 H+ + Undecaprenylphosphate  (cytosol)
   Genes: 47715__SBML_DOTCSBML_DOT__peg_._645

3. UDPMurAc(oyl-L-Ala-D-gamma-Glu-L-Lys-D-Ala-D-Ala):undecaprenyl-phosphate phospho-N-acetylmuramoyl-pentapeptide-transferase, EC 2.7.8.13
   Undecaprenylphosphate + UDPMurAc(oyl-L-Ala-D-gamma-Glu-L-Lys-D-Ala-D-Ala) ⇌ UMP + MurAc(oyl-L-Ala-D-gamma-Glu-L-Lys-D-Ala-D-Ala)-diphospho- undecaprenol  (cytosol)
   Genes: 47715__SBML_DOTCSBML_DOT__peg_._1672

4. UDP-N-acetylmuramoyl-L-alanyl-gamma-D-glutamyl-meso-2,6-diaminopimeloyl-D-alanyl-D-alanine:undecaprenyl-phosphate phospho-N-acetylmuramoyl-pentapeptide-transferase, EC 2.7.8.13
   Undecaprenylphosphate + UDP-N-acetylmuramoyl-L-alanyl-D-glutamyl-6-carboxy-L-lysyl-D-alanyl- D-alanine ⇌ UMP + Undecaprenyl-diphospho-N-acetylmuramoyl-L-alanyl-D-glutamyl-meso-2-6-diaminopimeloyl-D-alanyl-D-alanine  (cytosol)
   Genes: 47715__SBML_DOTCSBML_DOT__peg_._1672

5. UDP-N-acetyl-D-glucosamine:undecaprenyl-diphospho-N-acetylmuramoyl-L-alanyl-gamma-D-glutamyl-meso-2,6-diaminopimeloyl-D-alanyl-D-alanine 4-beta-N-acetylglucosaminlytransferase, EC 2.4.1.227
   UDP-N-acetylglucosamine + Undecaprenyl-diphospho-N-acetylmuramoyl-L-alanyl-D-glutamyl-meso-2-6-diaminopimeloyl-D-alanyl-D-alanine ⇌ UDP + Undecaprenyl-diphospho-N-acetylmuramoyl--N-acetylglucosamine-L-ala-D-glu-meso-2-6-diaminopimeloyl-D-ala-D-ala  (cytosol)
   Genes: 47715__SBML_DOTCSBML_DOT__peg_._1674

6. UDP-N-acetyl-D-glucosamine:N-acetyl-alpha-D-muramyl(oyl-L-Ala-gamma-D-Glu-L-Lys-D-Ala-D-Ala)-diphosphoundecaprenol 4-beta-N-acetylglucosaminlytransferase, EC 2.4.1.227
   UDP-N-acetylglucosamine + MurAc(oyl-L-Ala-D-gamma-Glu-L-Lys-D-Ala-D-Ala)-diphospho- undecaprenol ⇌ UDP + Undecaprenyl-diphospho-N-acetylmuramoyl-(N-acetylglucosamine)-L-alanyl-gamma-D-glutamyl-L-lysyl-D-alanyl-D-alanine  (cytosol)
   Genes: 47715__SBML_DOTCSBML_DOT__peg_._1674

7. Undecaprenyl-diphospho-N-acetylmuramoyl-(N-acetylglucosamine)-L-alanyl-gamma-D-glutamyl-L-lysyl-D-alanyl-D-alanine:ammonia ligase (ADP-forming), EC 6.3.5.-
   ATP + NH3 + Undecaprenyl-diphospho-N-acetylmuramoyl-(N-acetylglucosamine)-L-alanyl-gamma-D-glutamyl-L-lysyl-D-alanyl-D-alanine → ADP + Phosphate + H+ + Undecaprenyl-diphospho-N-acetylmuramoyl-(N-acetylglucosamine)-L-alanyl-D-isoglutaminyl-L-lysyl-D-alanyl-D-alanine  (cytosol)
   Genes: 47715__SBML_DOTCSBML_DOT__peg_._11

Genes: 47715__SBML_DOTCSBML_DOT__peg_._1674, 47715__SBML_DOTCSBML_DOT__peg_._1672, 47715__SBML_DOTCSBML_DOT__peg_._476, 47715__SBML_DOTCSBML_DOT__peg_._11, 47715__SBML_DOTCSBML_DOT__peg_._645